Pathway: Nitrogen cycle - Thiomicrospira microaerophila
KEGG pathway tmh01310
Organism: Thiomicrospira microaerophila (Prokaryotes > Bacteria > other Gammaproteobacteria > Thiomicrospira)
The steps and any description are KEGG's general ones. This genome's genes are matched to them by orthology.
Class: Pathway map

[Assimilatory nitrate reduction, nitrate => ammonia (module M00531, partly present)]
1) Nitrate => Nitrite. Nitrite + Acceptor + H2O <=> Nitrate + Reduced acceptor (R00798, EC 1.7.99.-). Catalysed by assimilatory nitrate reductase catalytic subunit: JX580_07295.
2) Nitrite => Ammonia. Ammonia + 3 NAD+ + 2 H2O <=> Nitrite + 3 NADH + 3 H+ (R00787, EC 1.7.1.15, 1.7.1.4). Catalysed by nitrite reductase (NADH) large subunit: nirB (JX580_07305); nitrite reductase (NADH) small subunit: nirD (JX580_07300); nitrite reductase [NAD(P)H] large subunit: JX580_07310. Alternatively: Ammonia + 3 NADP+ + 2 H2O <=> Nitrite + 3 NADPH + 3 H+ (R00789, EC 1.7.1.4). Catalysed by nitrite reductase [NAD(P)H] large subunit: JX580_07310.
